One subsystem of SRR9274701.asm1 (Gibbons-Lab/2021_microbiome_course_data), a genome-scale metabolic model of an organism or community that the file does not name: 34 reactions and 4 genes.
The model file names no subsystems; reactions are grouped by the subsystem or pathway that their identifiers have in BiGG, VMH, KEGG or MetaCyc, so a group may be only a fragment of its pathway.

reaction | equation | compartment | EC | gene rule | PMID
Acetyl-CoA C-acyltransferase (hexanoyl-CoA) (r) | Acetyl-CoA + Hexanoyl-CoA (n-C6:0CoA) ⇌ 3-Oxooctanoyl-CoA + CoA | cytosol | 2.3.1.9 | - | -
3-hydroxyacyl-CoA dehydrogenase (3-oxooctanoyl-CoA) | 3-Oxooctanoyl-CoA + H+ + NADH ⇌ (S)-3-Hydroxyoctanoyl-CoA + NAD+ | cytosol | 1.1.1.211, 1.1.1.35 | k141_33_93 | -
3-hydroxyacyl-CoA dehydratase (3-hydroxyoctanoyl-CoA) | (S)-3-Hydroxyoctanoyl-CoA ⇌ H2O + Trans-Oct-2-enoyl-CoA | cytosol | 4.2.1.17, 4.2.1.74 | k141_33_93 | -
Acyl-CoA dehydrogenase (octanoyl-CoA) | FAD + Octanoyl-CoA (n-C8:0CoA) ⇌ FADH2 + Trans-Oct-2-enoyl-CoA | cytosol | 1.3.3.6, 1.3.8.7, 1.3.8.8, 1.3.99.-, 1.3.99.3 | - | -
3-hydroxyacyl-CoA dehydrogenase (3-oxooctanoyl-CoA) | (S)-3-Hydroxyoctanoyl-CoA + NAD+ → 3-Oxooctanoyl-CoA + H+ + NADH | cytosol | 1.1.1.211, 1.1.1.35 | k141_33_93 | -
Acetyl-CoA C-acyltransferase (octanoyl-CoA) (r) | Acetyl-CoA + Octanoyl-CoA (n-C8:0CoA) ⇌ 3-Oxodecanoyl-CoA + CoA | cytosol | 2.3.1.16, 2.3.1.9 | - | -
3-hydroxyacyl-CoA dehydrogenase (3-oxodecanoyl-CoA) | 3-Oxodecanoyl-CoA + H+ + NADH ⇌ (S)-3-Hydroxydecanoyl-CoA + NAD+ | cytosol | 1.1.1.211, 1.1.1.35 | k141_33_93 | -
3-hydroxyacyl-CoA dehydratase (3-hydroxydecanoyl-CoA) | (S)-3-Hydroxydecanoyl-CoA ⇌ Trans-Dec-2-enoyl-CoA + H2O | cytosol | 4.2.1.17, 4.2.1.74 | k141_33_93 | -
3-hydroxyacyl-CoA dehydrogenase (3-oxodecanoyl-CoA) | (S)-3-Hydroxydecanoyl-CoA + NAD+ → 3-Oxodecanoyl-CoA + H+ + NADH | cytosol | 1.1.1.211, 1.1.1.35 | k141_33_93 | -
Acetyl-CoA carboxylase | Acetyl-CoA + ATP + Bicarbonate → ADP + H+ + Malonyl CoA + Phosphate | cytosol | 6.4.1.2 | k141_41_204 or k141_41_205 or (k141_41_204 and k141_41_205) | -
Malonyl-CoA-ACP transacylase | Acyl carrier protein + Malonyl CoA ⇌ CoA + Malonyl-[acyl-carrier protein] | cytosol | 2.3.1.-, 2.3.1.0, 2.3.1.39, 2.3.1.85, 2.3.1.86 | k141_41_203 | -
3-cis-2-trans-enoyl-CoA isomerase | Tetradecenoyl-CoA (n-C14:1CoA) ⇌ Trans-Tetradec-2-enoyl-CoA | cytosol | 5.3.3.8 | k141_33_93 | -
3-hydroxyacyl-CoA dehydratase (3-hydroxytetradecanoyl-CoA) | (S)-3-Hydroxytetradecanoyl-CoA ⇌ H2O + Trans-Tetradec-2-enoyl-CoA | cytosol | 4.2.1.17, 4.2.1.74 | k141_33_93 | -
3-cis-2-trans-enoyl-CoA isomerase | Hexadecenoyl-CoA (n-C16:1CoA) ⇌ Trans-Hexadec-2-enoyl-CoA | cytosol | 5.3.3.8 | k141_33_93 | -
3-hydroxyacyl-CoA dehydratase (3-hydroxyhexadecanoyl-CoA) | (S)-3-Hydroxyhexadecanoyl-CoA ⇌ H2O + Trans-Hexadec-2-enoyl-CoA | cytosol | 4.2.1.17, 4.2.1.74 | k141_33_93 | -
3-cis-2-trans-enoyl-CoA isomerase | Octadecenoyl-CoA (n-C18:1CoA) ⇌ Trans-Octadec-2-enoyl-CoA | cytosol | 5.3.3.8 | k141_33_93 | -
3-hydroxyacyl-CoA dehydratase (3-hydroxyoctadecanoyl-CoA) | (S)-3-Hydroxyoctadecanoyl-CoA ⇌ H2O + Trans-Octadec-2-enoyl-CoA | cytosol | 4.2.1.134, 4.2.1.17 | k141_33_93 | -
3-hydroxyacyl-CoA dehydrogenase (3-hydroxyacyl-CoA dehydrogenase (3-oxovaleryl-CoA)) | 3-Ocopentanoyl-CoA + H+ + NADH ⇌ 3-Hydroxypentoyl-CoA + NAD+ | cytosol | - | k141_33_93 | -
3-hydroxyacyl-CoA dehydratase (3-hydroxypentanoyl-CoA) | 3-Hydroxypentoyl-CoA ⇌ H2O + Pent-2-enoyl-CoA | cytosol | - | k141_33_93 | -
3-hydroxyacyl-CoA dehydratase (3-hydroxybutanoyl-CoA) | (S)-3-Hydroxybutanoyl-CoA ⇌ Crotonoyl-CoA + H2O | cytosol | 4.2.1.150, 4.2.1.17, 4.2.1.55 | k141_33_93 | -
3-hydroxyacyl-CoA dehydratase (3-hydroxyhexanoyl-CoA) | (S)-3-Hydroxyhexanoyl-CoA ⇌ H2O + Trans-Hex-2-enoyl-CoA | cytosol | 4.2.1.17, 4.2.1.74 | k141_33_93 | -
3-hydroxyacyl-CoA dehydratase (3-hydroxydodecanoyl-CoA) | (S)-3-Hydroxydodecanoyl-CoA ⇌ Trans-Dodec-2-enoyl-CoA + H2O | cytosol | 4.2.1.17, 4.2.1.74 | k141_33_93 | -
3-hydroxyacyl-CoA dehydrogenase (acetoacetyl-CoA) | Acetoacetyl-CoA + H+ + NADH ⇌ (S)-3-Hydroxybutanoyl-CoA + NAD+ | cytosol | 1.1.1.35 | k141_33_93 | -
3-hydroxyacyl-CoA dehydrogenase (acetoacetyl-CoA) | (S)-3-Hydroxybutanoyl-CoA + NAD+ → Acetoacetyl-CoA + H+ + NADH | cytosol | 1.1.1.35 | k141_33_93 | -
3-hydroxyacyl-CoA dehydrogenase (3-oxohexanoyl-CoA) | 3-Oxohexanoyl-CoA + H+ + NADH ⇌ (S)-3-Hydroxyhexanoyl-CoA + NAD+ | cytosol | 1.1.1.211, 1.1.1.35 | k141_33_93 | -
3-hydroxyacyl-CoA dehydrogenase (3-oxohexanoyl-CoA) | (S)-3-Hydroxyhexanoyl-CoA + NAD+ → 3-Oxohexanoyl-CoA + H+ + NADH | cytosol | 1.1.1.211, 1.1.1.35 | k141_33_93 | -
3-hydroxyacyl-CoA dehydrogenase (3-oxododecanoyl-CoA) | 3-Oxododecanoyl-CoA + H+ + NADH ⇌ (S)-3-Hydroxydodecanoyl-CoA + NAD+ | cytosol | 1.1.1.211, 1.1.1.35 | k141_33_93 | -
3-hydroxyacyl-CoA dehydrogenase (3-oxododecanoyl-CoA) | (S)-3-Hydroxydodecanoyl-CoA + NAD+ → 3-Oxododecanoyl-CoA + H+ + NADH | cytosol | 1.1.1.211, 1.1.1.35 | k141_33_93 | -
3-hydroxyacyl-CoA dehydrogenase (3-oxotetradecanoyl-CoA) | 3-Oxotetradecanoyl-CoA + H+ + NADH ⇌ (S)-3-Hydroxytetradecanoyl-CoA + NAD+ | cytosol | 1.1.1.211, 1.1.1.35 | k141_33_93 | -
3-hydroxyacyl-CoA dehydrogenase (3-oxotetradecanoyl-CoA) | (S)-3-Hydroxytetradecanoyl-CoA + NAD+ → 3-Oxotetradecanoyl-CoA + H+ + NADH | cytosol | 1.1.1.211, 1.1.1.35 | k141_33_93 | -
3-hydroxyacyl-CoA dehydrogenase (3-oxohexadecanoyl-CoA) | 3-Oxohexadecanoyl-CoA + H+ + NADH ⇌ (S)-3-Hydroxyhexadecanoyl-CoA + NAD+ | cytosol | 1.1.1.211, 1.1.1.35 | k141_33_93 | -
3-hydroxyacyl-CoA dehydrogenase (3-oxohexadecanoyl-CoA) | (S)-3-Hydroxyhexadecanoyl-CoA + NAD+ → 3-Oxohexadecanoyl-CoA + H+ + NADH | cytosol | 1.1.1.211, 1.1.1.35 | k141_33_93 | -
3-hydroxyacyl-CoA dehydrogenase (3-oxooctadecanoyl-CoA), peroxisomal | 3-Oxooctadecanoyl-CoA + H+ + NADH ⇌ (S)-3-Hydroxyoctadecanoyl-CoA + NAD+ | cytosol | 1.1.1.35 | k141_33_93 | -
3-hydroxyacyl-CoA dehydrogenase (3-oxooctadecanoyl-CoA) | (S)-3-Hydroxyoctadecanoyl-CoA + NAD+ → 3-Oxooctadecanoyl-CoA + H+ + NADH | cytosol | 1.1.1.35 | k141_33_93 | -

Genes: k141_41_204, k141_41_205, k141_33_93, k141_41_203

Subsystem: Membrane Lipid Metabolism